# Cardiolipin Biosynthesis CL(18:0/18:0/20:2(11Z,14Z)/18:0) (SMP0212412)

Organism: Homo sapiens
Category: Metabolite Pathway / Metabolic

## Description
Cardiolipin (CL) is an important component of the inner mitochondrial membrane where it constitutes about 20% of the total lipid composition. It is essential for the optimal function of numerous enzymes that are involved in mitochondrial energy metabolism (Wikipedia). Cardiolipin biosynthesis occurs mainly in the mitochondria, but there also exists an alternative synthesis route for CDP-diacylglycerol that takes place in the endoplasmic reticulum. This second route may supplement this pathway. All membrane-localized enzymes are coloured dark green in the image. First, dihydroxyacetone phosphate (or glycerone phosphate) from glycolysis is used by the cytosolic enzyme glycerol-3-phosphate dehydrogenase [NAD(+)] to synthesize sn-glycerol 3-phosphate. Second, the mitochondrial outer membrane enzyme glycerol-3-phosphate acyltransferase esterifies an acyl-group to the sn-1 position of sn-glycerol 3-phosphate to form 1-acyl-sn-glycerol 3-phosphate (lysophosphatidic acid or LPA). Third, the enzyme 1-acyl-sn-glycerol-3-phosphate acyltransferase converts LPA into phosphatidic acid (PA or 1,2-diacyl-sn-glycerol 3-phosphate) by esterifying an acyl-group to the sn-2 position of the glycerol backbone. PA is then transferred to the inner mitochondrial membrane to continue cardiolipin synthesis. Fourth, magnesium-dependent phosphatidate cytidylyltransferase catalyzes the conversion of PA into CDP-diacylglycerol. Fifth, CDP-diacylglycerol--glycerol-3-phosphate 3-phosphatidyltransferase synthesizes phosphatidylglycerophosphate (PGP). Sixth, phosphatidylglycerophosphatase and protein-tyrosine phosphatase dephosphorylates PGP to form phosphatidylglycerol (PG). Last, cardiolipin synthase catalyzes the synthesis of cardiolipin by transferring a phosphatidyl group from a second CDP-diacylglycerol to PG. It requires a divalent metal cation cofactor.

## Proteins
Glycerol-3-phosphate dehydrogenase [NAD(+)], cytoplasmic (GPD1, P21695); 1-Acyl-sn-glycerol-3-phosphate acyltransferase epsilon (AGPAT5, Q9NUQ2); Phosphatidate cytidylyltransferase 2 (CDS2, O95674); CDP-diacylglycerol--glycerol-3-phosphate 3-phosphatidyltransferase, mitochondrial (PGS1, Q32NB8); Phosphatidylglycerophosphatase and protein-tyrosine phosphatase 1 (PTPMT1, Q8WUK0); Cardiolipin synthase (CRLS1, Q9UJA2); Glycerol-3-phosphate acyltransferase

## Genes in the diagram
GPAM

## Metabolites
CDP-DG(18:0/18:0); Coenzyme A; Cytidine monophosphate; Cytidine triphosphate; Dihydroxyacetone phosphate; Glycerol 3-phosphate; Heptadecanoyl-CoA; Hydrogen Ion; LysoPA(18:0/0:0); NAD; NADH; PA(18:0/18:0); PG(16:0/16:0); PGP(18:0/18:0); Phosphate; Pyrophosphate; Stearoyl-CoA; Water

## Reactions among these elements
1. Dihydroxyacetone phosphate + NADH => Glycerol 3-phosphate + NAD; catalysed by Glycerol-3-phosphate dehydrogenase [NAD(+)], cytoplasmic (GPD1)
2. Stearoyl-CoA + Glycerol 3-phosphate => Coenzyme A + LysoPA(18:0/0:0); catalysed by Glycerol-3-phosphate acyltransferase (GPAM), glycerol-3-phosphate acyltransferase
3. LysoPA(18:0/0:0) + Stearoyl-CoA => PA(18:0/18:0) + Coenzyme A; catalysed by 1-Acyl-sn-glycerol-3-phosphate acyltransferase epsilon (AGPAT5)
4. Cytidine triphosphate + PA(18:0/18:0) => Pyrophosphate + CDP-DG(18:0/18:0); catalysed by Phosphatidate cytidylyltransferase 2 (CDS2)
5. CDP-DG(18:0/18:0) + Glycerol 3-phosphate => PGP(18:0/18:0) + Cytidine monophosphate; catalysed by CDP-diacylglycerol--glycerol-3-phosphate 3-phosphatidyltransferase, mitochondrial (PGS1)

## References
PMID 16678169, PMID 21173190, PMID 22409430, PMID 16460752, PMID 24549054, PMID 7772607, PMID 14702039, PMID 17974005